bin_169 (David-Lee86/min-com-choc): formaldehyde oxidation VI (H4MPT pathway)
Organism: an organism or community that the file does not name
4 reactions and 1 gene.

1. rxn07847
   formaldehyde + tetrahydromethanopterin -> 5,10-methylene-tetrahydromethanopterin + H2O  (cytosol)
   Genes: bin_169_contig2_42020_42523_-

2. rxn07848
   5,10-methylene-tetrahydromethanopterin + NAD(P)+ <-> 5,10-methenyltetrahydromethanopterin + NAD(P)H  (cytosol)

3. 5,10-Methenyltetrahydromethanopterin 10-hydrolase (decyclizing)
   5,10-methenyltetrahydromethanopterin + H2O -> H+ + 5-formyl-tetrahydromethanopterin  (cytosol)

4. RXN-2884
   5-formyl-tetrahydromethanopterin + H2O -> H+ + formate + tetrahydromethanopterin  (cytosol)